One subsystem of LUCA_anabolism (jnsturgis/LUCA_model), a genome-scale metabolic model of an organism or community that the file does not name: 16 reactions.
The model file names no subsystems; reactions are grouped by the subsystem or pathway that their identifiers have in BiGG, VMH, KEGG or MetaCyc, so a group may be only a fragment of its pathway.

reaction | equation | compartment | EC | gene rule | PMID
KEGG R02325 | dCTP + H2O -> dUTP + Ammonia | compartment i | 3.5.4.13 | - | -
KEGG R02100 | dUTP + H2O -> dUMP + Diphosphate | compartment i | 3.6.1.23 | - | -
KEGG R02101 | dUMP + 5,10-Methylenetetrahydrofolate -> Dihydrofolate + dTMP | compartment i | 2.1.1.45 | - | -
KEGG R02094 | ATP + dTMP <-> ADP + dTDP | compartment i | 2.7.4.9 | - | -
KEGG R02093 | ATP + dTDP <-> ADP + dTTP | compartment i | 2.7.4.6 | - | -
KEGG R00575 | 2 ATP + L-Glutamine + HCO3- + H2O + H+ -> 2 ADP + Orthophosphate + L-Glutamate + Carbamoyl phosphate | compartment i | 6.3.5.5 | - | -
KEGG R01397 | Carbamoyl phosphate + L-Aspartate -> Orthophosphate + N-Carbamoyl-L-aspartate | compartment i | 2.1.3.2 | - | -
KEGG R01993 | N-Carbamoyl-L-aspartate <-> (S)-Dihydroorotate + H2O | compartment i | 3.5.2.3 | - | -
KEGG R01867 | (S)-Dihydroorotate + Fumarate -> Orotate + Succinate | compartment i | 1.3.98.1 | - | -
KEGG R01870 | Orotate + 5-Phospho-alpha-D-ribose 1-diphosphate <-> Orotidine 5'-phosphate + Diphosphate | compartment i | 2.4.2.10 | - | -
KEGG R00965 | Orotidine 5'-phosphate -> UMP + CO2 | compartment i | 4.1.1.23 | - | -
KEGG R00158 | ATP + UMP <-> ADP + UDP | compartment i | 2.7.4.4 | - | -
KEGG R01869 | (S)-Dihydroorotate + NAD+ <-> Orotate + H+ + NADH | compartment i | 1.3.1.14 | - | -
KEGG R00156 | ATP + UDP <-> ADP + UTP | compartment i | 2.7.4.6 | - | -
KEGG R00573 | ATP + UTP + L-Glutamine + H2O -> ADP + Orthophosphate + CTP + L-Glutamate | compartment i | 6.3.4.2 | - | -
KEGG R00571 | ATP + UTP + Ammonia <-> ADP + Orthophosphate + CTP | compartment i | 6.3.4.2 | - | -

Subsystem: Pyrimidine metabolism